Nucleotide metabolism in an organism that the file does not name (part 4 of 4)
Subsystem of ecMouseGEM_batch (ecModels, model), a genome-scale metabolic model of an organism that the file does not name. It holds 575 reactions and 155 genes.

336. (No2)
   4.1646e-07 prot_Q8CA95 [cytosol] + pmet_MA-R08085 [Golgi apparatus] → GMP [Golgi apparatus] + H+ [Golgi apparatus]
   Genes: Pde10a

337. (No3)
   0.00012626 prot_P0C1Q2 [cytosol] + pmet_MA-R08085 [Golgi apparatus] → GMP [Golgi apparatus] + H+ [Golgi apparatus]
   Genes: Pde11a

338. (No4)
   4.1646e-07 prot_Q61481 [cytosol] + pmet_MA-R08085 [Golgi apparatus] → GMP [Golgi apparatus] + H+ [Golgi apparatus]
   Genes: Pde1a

339. (No5)
   4.1646e-07 prot_Q01065 [cytosol] + pmet_MA-R08085 [Golgi apparatus] → GMP [Golgi apparatus] + H+ [Golgi apparatus]
   Genes: Pde1b

340. (No6)
   4.1646e-07 prot_Q64338 [cytosol] + pmet_MA-R08085 [Golgi apparatus] → GMP [Golgi apparatus] + H+ [Golgi apparatus]
   Genes: Pde1c

341. (No7)
   4.1646e-07 prot_Q922S4 [cytosol] + pmet_MA-R08085 [Golgi apparatus] → GMP [Golgi apparatus] + H+ [Golgi apparatus]
   Genes: Pde2a

342. (No8)
   4.1646e-07 prot_Q9Z0X4 [cytosol] + pmet_MA-R08085 [Golgi apparatus] → GMP [Golgi apparatus] + H+ [Golgi apparatus]
   Genes: Pde3a

343. (No9)
   4.1646e-07 prot_Q61409 [cytosol] + pmet_MA-R08085 [Golgi apparatus] → GMP [Golgi apparatus] + H+ [Golgi apparatus]
   Genes: Pde3b

344. (No10)
   0.00023343 prot_O89084 [cytosol] + pmet_MA-R08085 [Golgi apparatus] → GMP [Golgi apparatus] + H+ [Golgi apparatus]
   Genes: Pde4a

345. (No11)
   0.00023343 prot_Q3UEI1 [cytosol] + pmet_MA-R08085 [Golgi apparatus] → GMP [Golgi apparatus] + H+ [Golgi apparatus]
   Genes: Pde4c

346. (No12)
   0.00023343 prot_Q01063 [cytosol] + pmet_MA-R08085 [Golgi apparatus] → GMP [Golgi apparatus] + H+ [Golgi apparatus]
   Genes: Pde4d

347. (No13)
   0.00012626 prot_Q8CG03 [cytosol] + pmet_MA-R08085 [Golgi apparatus] → GMP [Golgi apparatus] + H+ [Golgi apparatus]
   Genes: Pde5a

348. (No14)
   0.00012626 prot_P27664 [cytosol] + pmet_MA-R08085 [Golgi apparatus] → GMP [Golgi apparatus] + H+ [Golgi apparatus]
   Genes: Pde6a

349. (No15)
   0.00012626 prot_P23440 [cytosol] + pmet_MA-R08085 [Golgi apparatus] → GMP [Golgi apparatus] + H+ [Golgi apparatus]
   Genes: Pde6b

350. (No16)
   0.00012626 prot_Q91ZQ1 [cytosol] + pmet_MA-R08085 [Golgi apparatus] → GMP [Golgi apparatus] + H+ [Golgi apparatus]
   Genes: Pde6c

351. (No17)
   4.1646e-07 prot_O55057 [cytosol] + pmet_MA-R08085 [Golgi apparatus] → GMP [Golgi apparatus] + H+ [Golgi apparatus]
   Genes: Pde6d

352. (No18)
   0.00012626 prot_P09174 [cytosol] + pmet_MA-R08085 [Golgi apparatus] → GMP [Golgi apparatus] + H+ [Golgi apparatus]
   Genes: Pde6g

353. (No19)
   0.00012626 prot_P61249 [cytosol] + pmet_MA-R08085 [Golgi apparatus] → GMP [Golgi apparatus] + H+ [Golgi apparatus]
   Genes: Pde6h

354. (No20)
   0.00023343 prot_P70453 [cytosol] + pmet_MA-R08085 [Golgi apparatus] → GMP [Golgi apparatus] + H+ [Golgi apparatus]
   Genes: Pde7a

355. (No21)
   0.00023343 prot_Q9QXQ1 [cytosol] + pmet_MA-R08085 [Golgi apparatus] → GMP [Golgi apparatus] + H+ [Golgi apparatus]
   Genes: Pde7b

356. (No22)
   0.00023343 prot_O88502 [cytosol] + pmet_MA-R08085 [Golgi apparatus] → GMP [Golgi apparatus] + H+ [Golgi apparatus]
   Genes: Pde8a

357. (No23)
   0.00023343 prot_E9Q4S1 [cytosol] + pmet_MA-R08085 [Golgi apparatus] → GMP [Golgi apparatus] + H+ [Golgi apparatus]
   Genes: Pde8b

358. (No24)
   0.00012626 prot_O70628 [cytosol] + pmet_MA-R08085 [Golgi apparatus] → GMP [Golgi apparatus] + H+ [Golgi apparatus]
   Genes: Pde9a

359. (arm)
   cAMP + H2O → pmet_MA-R08087  (Golgi apparatus)
   Genes: Il18bp or Pde10a or Pde11a or Pde1a or Pde1b or Pde1c or Pde2a or Pde3a or Pde3b or Pde4a or Pde4b or Pde4c or Pde4d or Pde5a or Pde6a or Pde6b or Pde6c or Pde6d or Pde6g or Pde6h or Pde7a or Pde7b or Pde8a or Pde8b or Pde9a

360. (No1)
   4.8991e-07 prot_Q9Z0M9 [cytosol] + pmet_MA-R08087 [Golgi apparatus] → AMP [Golgi apparatus] + H+ [Golgi apparatus]
   Genes: Il18bp

361. (No2)
   4.8991e-07 prot_Q8CA95 [cytosol] + pmet_MA-R08087 [Golgi apparatus] → AMP [Golgi apparatus] + H+ [Golgi apparatus]
   Genes: Pde10a

362. (No3)
   4.1459e-05 prot_P0C1Q2 [cytosol] + pmet_MA-R08087 [Golgi apparatus] → AMP [Golgi apparatus] + H+ [Golgi apparatus]
   Genes: Pde11a

363. (No4)
   4.8991e-07 prot_Q61481 [cytosol] + pmet_MA-R08087 [Golgi apparatus] → AMP [Golgi apparatus] + H+ [Golgi apparatus]
   Genes: Pde1a

364. (No5)
   4.8991e-07 prot_Q01065 [cytosol] + pmet_MA-R08087 [Golgi apparatus] → AMP [Golgi apparatus] + H+ [Golgi apparatus]
   Genes: Pde1b

365. (No6)
   6.3131e-08 prot_Q64338 [cytosol] + pmet_MA-R08087 [Golgi apparatus] → AMP [Golgi apparatus] + H+ [Golgi apparatus]
   Genes: Pde1c

366. (No7)
   4.8991e-07 prot_Q922S4 [cytosol] + pmet_MA-R08087 [Golgi apparatus] → AMP [Golgi apparatus] + H+ [Golgi apparatus]
   Genes: Pde2a

367. (No8)
   4.8991e-07 prot_Q9Z0X4 [cytosol] + pmet_MA-R08087 [Golgi apparatus] → AMP [Golgi apparatus] + H+ [Golgi apparatus]
   Genes: Pde3a

368. (No9)
   4.8991e-07 prot_Q61409 [cytosol] + pmet_MA-R08087 [Golgi apparatus] → AMP [Golgi apparatus] + H+ [Golgi apparatus]
   Genes: Pde3b

369. (No10)
   4.1459e-05 prot_O89084 [cytosol] + pmet_MA-R08087 [Golgi apparatus] → AMP [Golgi apparatus] + H+ [Golgi apparatus]
   Genes: Pde4a

370. (No11)
   4.1459e-05 prot_Q3UEI1 [cytosol] + pmet_MA-R08087 [Golgi apparatus] → AMP [Golgi apparatus] + H+ [Golgi apparatus]
   Genes: Pde4c

371. (No12)
   4.1459e-05 prot_Q01063 [cytosol] + pmet_MA-R08087 [Golgi apparatus] → AMP [Golgi apparatus] + H+ [Golgi apparatus]
   Genes: Pde4d

372. (No13)
   6.3131e-08 prot_Q8CG03 [cytosol] + pmet_MA-R08087 [Golgi apparatus] → AMP [Golgi apparatus] + H+ [Golgi apparatus]
   Genes: Pde5a

373. (No14)
   6.3131e-08 prot_P27664 [cytosol] + pmet_MA-R08087 [Golgi apparatus] → AMP [Golgi apparatus] + H+ [Golgi apparatus]
   Genes: Pde6a

374. (No15)
   6.3131e-08 prot_P23440 [cytosol] + pmet_MA-R08087 [Golgi apparatus] → AMP [Golgi apparatus] + H+ [Golgi apparatus]
   Genes: Pde6b

375. (No16)
   6.3131e-08 prot_Q91ZQ1 [cytosol] + pmet_MA-R08087 [Golgi apparatus] → AMP [Golgi apparatus] + H+ [Golgi apparatus]
   Genes: Pde6c

376. (No17)
   4.8991e-07 prot_O55057 [cytosol] + pmet_MA-R08087 [Golgi apparatus] → AMP [Golgi apparatus] + H+ [Golgi apparatus]
   Genes: Pde6d

377. (No18)
   6.3131e-08 prot_P09174 [cytosol] + pmet_MA-R08087 [Golgi apparatus] → AMP [Golgi apparatus] + H+ [Golgi apparatus]
   Genes: Pde6g

378. (No19)
   6.3131e-08 prot_P61249 [cytosol] + pmet_MA-R08087 [Golgi apparatus] → AMP [Golgi apparatus] + H+ [Golgi apparatus]
   Genes: Pde6h

379. (No20)
   4.1459e-05 prot_P70453 [cytosol] + pmet_MA-R08087 [Golgi apparatus] → AMP [Golgi apparatus] + H+ [Golgi apparatus]
   Genes: Pde7a

380. (No21)
   4.1459e-05 prot_Q9QXQ1 [cytosol] + pmet_MA-R08087 [Golgi apparatus] → AMP [Golgi apparatus] + H+ [Golgi apparatus]
   Genes: Pde7b

381. (No22)
   4.1459e-05 prot_O88502 [cytosol] + pmet_MA-R08087 [Golgi apparatus] → AMP [Golgi apparatus] + H+ [Golgi apparatus]
   Genes: Pde8a

382. (No23)
   4.1459e-05 prot_E9Q4S1 [cytosol] + pmet_MA-R08087 [Golgi apparatus] → AMP [Golgi apparatus] + H+ [Golgi apparatus]
   Genes: Pde8b

383. (No24)
   6.3131e-08 prot_O70628 [cytosol] + pmet_MA-R08087 [Golgi apparatus] → AMP [Golgi apparatus] + H+ [Golgi apparatus]
   Genes: Pde9a

384. (arm)
   ADP-glucose + H2O → pmet_MA-R08443  (cytosol)
   Genes: Adprm or Nudt5 or Nudt9

385. (No1)
   1.2077e-05 prot_Q99KS6 + pmet_MA-R08443 → AMP + glucose-1-phosphate + 2 H+  (cytosol)
   Genes: Adprm

386. (No2)
   1.7921e-05 prot_Q9JKX6 + pmet_MA-R08443 → AMP + glucose-1-phosphate + 2 H+  (cytosol)
   Genes: Nudt5

387. (No3)
   0.00029551 prot_Q8BVU5 + pmet_MA-R08443 → AMP + glucose-1-phosphate + 2 H+  (cytosol)
   Genes: Nudt9

388. (arm)
   ADP-mannose + H2O → pmet_MA-R08444  (cytosol)
   Genes: Adprm or Nudt5 or Nudt9

389. (No1)
   1.2077e-05 prot_Q99KS6 + pmet_MA-R08444 → AMP + 2 H+ + mannose-1-phosphate  (cytosol)
   Genes: Adprm

390. (No2)
   1.7921e-05 prot_Q9JKX6 + pmet_MA-R08444 → AMP + 2 H+ + mannose-1-phosphate  (cytosol)
   Genes: Nudt5

391. (No3)
   0.00029551 prot_Q8BVU5 + pmet_MA-R08444 → AMP + 2 H+ + mannose-1-phosphate  (cytosol)
   Genes: Nudt9

392. (arm)
   ATP + cytidine → pmet_MA-R08445  (mitochondria)
   Genes: Uck1 or Uck2 or Uckl1

393. (No1)
   8.6806e-05 prot_P52623 [cytosol] + pmet_MA-R08445 [mitochondria] → ADP [mitochondria] + CMP [mitochondria] + H+ [mitochondria]
   Genes: Uck1

394. (No2)
   8.6806e-05 prot_Q99PM9 [cytosol] + pmet_MA-R08445 [mitochondria] → ADP [mitochondria] + CMP [mitochondria] + H+ [mitochondria]
   Genes: Uck2

395. (No3)
   8.6806e-05 prot_Q91YL3 [cytosol] + pmet_MA-R08445 [mitochondria] → ADP [mitochondria] + CMP [mitochondria] + H+ [mitochondria]
   Genes: Uckl1

396. (No1)
   cytidine [nucleus] + H2O [nucleus] + 1.9841e-07 prot_Q9WVE0 [cytosol] → NH3 [nucleus] + uridine [nucleus]
   Genes: Aicda

397. (No1)
   deoxyadenosine [extracellular] + H2O [extracellular] + 1.5432e-06 prot_P03958 [cytosol] → deoxyinosine [extracellular] + NH3 [extracellular]
   Genes: Ada

398. (arm)
   ATP + 2 H2O → pmet_MA-R08474  (extracellular)
   Genes: Cant1 or Entpd1 or Entpd2 or Entpd3 or Entpd4b or Entpd5 or Entpd6 or Entpd8

399. (No1)
   3.23e-07 prot_Q8VCF1 [cytosol] + pmet_MA-R08474 [extracellular] → AMP [extracellular] + 2 H+ [extracellular] + 2 Pi [extracellular]
   Genes: Cant1

400. (No2)
   3.23e-07 prot_P55772 [cytosol] + pmet_MA-R08474 [extracellular] → AMP [extracellular] + 2 H+ [extracellular] + 2 Pi [extracellular]
   Genes: Entpd1

401. (No3)
   3.23e-07 prot_O55026 [cytosol] + pmet_MA-R08474 [extracellular] → AMP [extracellular] + 2 H+ [extracellular] + 2 Pi [extracellular]
   Genes: Entpd2

402. (No4)
   3.23e-07 prot_Q9WUZ9 [cytosol] + pmet_MA-R08474 [extracellular] → AMP [extracellular] + 2 H+ [extracellular] + 2 Pi [extracellular]

403. (No5)
   3.23e-07 prot_Q3U0P5 [cytosol] + pmet_MA-R08474 [extracellular] → AMP [extracellular] + 2 H+ [extracellular] + 2 Pi [extracellular]
   Genes: Entpd5

404. (No6)
   3.23e-07 prot_Q8K0L2 [cytosol] + pmet_MA-R08474 [extracellular] → AMP [extracellular] + 2 H+ [extracellular] + 2 Pi [extracellular]
   Genes: Entpd6

405. (arm)
   H+ + NADPH + oxidized thioredoxin → pmet_MA-R08482  (mitochondria)
   Genes: Txnrd1 or Txnrd2 or Txnrd3

406. (No1)
   5.7368e-06 prot_Q9JMH6 [cytosol] + pmet_MA-R08482 [mitochondria] → NADP+ [mitochondria] + thioredoxin [mitochondria]
   Genes: Txnrd1

407. (No2)
   5.7368e-06 prot_Q9JLT4 [cytosol] + pmet_MA-R08482 [mitochondria] → NADP+ [mitochondria] + thioredoxin [mitochondria]
   Genes: Txnrd2

408. (No3)
   5.7368e-06 prot_Q99MD6 [cytosol] + pmet_MA-R08482 [mitochondria] → NADP+ [mitochondria] + thioredoxin [mitochondria]
   Genes: Txnrd3

409. (arm)
   H2O + UDP → pmet_MA-R08485  (Golgi apparatus)
   Genes: Cant1 or Entpd4b or Entpd6

410. (No1)
   3.4336e-06 prot_Q8VCF1 [cytosol] + pmet_MA-R08485 [Golgi apparatus] → H+ [Golgi apparatus] + Pi [Golgi apparatus] + UMP [Golgi apparatus]
   Genes: Cant1

411. (No2)
   3.4336e-06 prot_Q3U0P5 [cytosol] + pmet_MA-R08485 [Golgi apparatus] → H+ [Golgi apparatus] + Pi [Golgi apparatus] + UMP [Golgi apparatus]
   Genes: Entpd6

412. (arm)
   H2O + UMP → pmet_MA-R08487  (extracellular)
   Genes: Nt5c3 or Nt5e

413. (No1)
   0.00023148 prot_Q9D020 [cytosol] + pmet_MA-R08487 [extracellular] → Pi [extracellular] + uridine [extracellular]
   Genes: Nt5c3

414. (No2)
   0.00023148 prot_Q61503 [cytosol] + pmet_MA-R08487 [extracellular] → Pi [extracellular] + uridine [extracellular]
   Genes: Nt5e

415. (No1)
   H2O + XTP + 1.2077e-05 prot_Q9D892 → H+ + PPi + xanthosine-5-phosphate  (cytosol)
   Genes: Itpa

416. (No1)
   H2O + ITP + 2.638e-06 prot_Q9D892 → H+ + IMP + PPi  (cytosol)
   Genes: Itpa

417. (No1)
   dCMP [lysosome] + H2O [lysosome] + 5.1251e-07 prot_P24638 [cytosol] → deoxycytidine [lysosome] + Pi [lysosome]
   Genes: Acp2

418. (No1)
   dAMP [lysosome] + H2O [lysosome] + 5.1251e-07 prot_P24638 [cytosol] → deoxyadenosine [lysosome] + Pi [lysosome]
   Genes: Acp2

419. (No1)
   dGMP [lysosome] + H2O [lysosome] + 5.1251e-07 prot_P24638 [cytosol] → deoxyguanosine [lysosome] + Pi [lysosome]
   Genes: Acp2

420. ADPribose Diphosphatase, Mitochondrial (No1)
   H2O [mitochondria] + ADP-ribose [mitochondria] + 7.9365e-06 prot_Q8BVU5 [cytosol] → AMP [mitochondria] + 2 H+ [mitochondria] + ribose-5-phosphate [mitochondria]
   Genes: Nudt9

421. (reversible) (No1)
   CMP + GTP + 2.1368e-06 prot_Q9DBP5 → CDP + GDP  (cytosol)
   Genes: Cmpk1

422. (reversible) (No1)
   ATP + CMP + 3.1584e-07 prot_Q9DBP5 → ADP + CDP  (cytosol)
   Genes: Cmpk1

423. (reversible) (No1)
   ATP [mitochondria] + CMP [mitochondria] + 3.1584e-07 prot_Q3U5Q7 [cytosol] → ADP [mitochondria] + CDP [mitochondria]
   Genes: Cmpk2

424. (No1)
   ADP [mitochondria] + CDP [mitochondria] + 1.4775e-06 prot_Q3U5Q7 [cytosol] → ATP [mitochondria] + CMP [mitochondria]
   Genes: Cmpk2

425. (reversible) (No1)
   AMP + GTP + 3.2978e-07 prot_Q920P5 → ADP + GDP  (cytosol)
   Genes: Ak5

426. (reversible) (No1)
   AMP [mitochondria] + GTP [mitochondria] + 3.2978e-07 prot_Q9WTP7 [cytosol] → ADP [mitochondria] + GDP [mitochondria]
   Genes: Ak3

427. (reversible) (arm)
   ATP + GDP → pmet_MA-R07882_REV  (nucleus)
   Genes: Nme1 or Nme2

428. (reversible) (No1)
   3.1584e-07 prot_P15532 [cytosol] + pmet_MA-R07882_REV [nucleus] → ADP [nucleus] + GTP [nucleus]
   Genes: Nme1

429. (reversible) (No2)
   3.1584e-07 prot_Q01768 [cytosol] + pmet_MA-R07882_REV [nucleus] → ADP [nucleus] + GTP [nucleus]
   Genes: Nme2

430. (reversible) (arm)
   ATP + UDP → pmet_MA-R07883_REV  (mitochondria)
   Genes: Ak9 or Nme1 or Nme2 or Nme3 or Nme4 or Nme5 or Nme6 or Nme7

431. (reversible) (No1)
   3.1584e-07 prot_P15532 [cytosol] + pmet_MA-R07883_REV [mitochondria] → ADP [mitochondria] + UTP [mitochondria]
   Genes: Nme1

432. (arm)
   ADP + UTP → pmet_MA-R07883  (mitochondria)
   Genes: Ak9 or Nme1 or Nme2 or Nme3 or Nme4 or Nme5 or Nme6 or Nme7

433. (No1)
   3.5476e-07 prot_P15532 [cytosol] + pmet_MA-R07883 [mitochondria] → ATP [mitochondria] + UDP [mitochondria]
   Genes: Nme1

434. (No2)
   1.055e-07 prot_Q01768 [cytosol] + pmet_MA-R07883 [mitochondria] → ATP [mitochondria] + UDP [mitochondria]
   Genes: Nme2

435. (No3)
   3.5476e-07 prot_Q9WV85 [cytosol] + pmet_MA-R07883 [mitochondria] → ATP [mitochondria] + UDP [mitochondria]
   Genes: Nme3

436. (No4)
   3.5476e-07 prot_Q9WV84 [cytosol] + pmet_MA-R07883 [mitochondria] → ATP [mitochondria] + UDP [mitochondria]
   Genes: Nme4

437. (No5)
   1.055e-07 prot_Q99MH5 [cytosol] + pmet_MA-R07883 [mitochondria] → ATP [mitochondria] + UDP [mitochondria]
   Genes: Nme5

438. (No6)
   3.5476e-07 prot_O88425 [cytosol] + pmet_MA-R07883 [mitochondria] → ATP [mitochondria] + UDP [mitochondria]
   Genes: Nme6

439. (No7)
   3.5476e-07 prot_Q9QXL8 [cytosol] + pmet_MA-R07883 [mitochondria] → ATP [mitochondria] + UDP [mitochondria]
   Genes: Nme7

440. (reversible) (No2)
   3.1584e-07 prot_Q01768 [cytosol] + pmet_MA-R07883_REV [mitochondria] → ADP [mitochondria] + UTP [mitochondria]
   Genes: Nme2

441. (reversible) (No3)
   3.1584e-07 prot_Q9WV85 [cytosol] + pmet_MA-R07883_REV [mitochondria] → ADP [mitochondria] + UTP [mitochondria]
   Genes: Nme3

442. (reversible) (No4)
   3.1584e-07 prot_Q9WV84 [cytosol] + pmet_MA-R07883_REV [mitochondria] → ADP [mitochondria] + UTP [mitochondria]
   Genes: Nme4

443. (reversible) (No5)
   3.1584e-07 prot_Q99MH5 [cytosol] + pmet_MA-R07883_REV [mitochondria] → ADP [mitochondria] + UTP [mitochondria]
   Genes: Nme5

444. (reversible) (No6)
   3.1584e-07 prot_O88425 [cytosol] + pmet_MA-R07883_REV [mitochondria] → ADP [mitochondria] + UTP [mitochondria]
   Genes: Nme6

445. (reversible) (No7)
   3.1584e-07 prot_Q9QXL8 [cytosol] + pmet_MA-R07883_REV [mitochondria] → ADP [mitochondria] + UTP [mitochondria]
   Genes: Nme7

446. (reversible) (arm)
   ATP + UDP → pmet_MA-R07884_REV  (nucleus)
   Genes: Nme1 or Nme2

447. (reversible) (No1)
   3.1584e-07 prot_P15532 [cytosol] + pmet_MA-R07884_REV [nucleus] → ADP [nucleus] + UTP [nucleus]
   Genes: Nme1

448. (reversible) (No2)
   3.1584e-07 prot_Q01768 [cytosol] + pmet_MA-R07884_REV [nucleus] → ADP [nucleus] + UTP [nucleus]
   Genes: Nme2

449. (reversible) (No1)
   ATP [nucleus] + CMP [nucleus] + 3.1584e-07 prot_Q9DBP5 [cytosol] → ADP [nucleus] + CDP [nucleus]
   Genes: Cmpk1

450. (reversible) (No1)
   CMP [nucleus] + GTP [nucleus] + 2.1368e-06 prot_Q9DBP5 [cytosol] → CDP [nucleus] + GDP [nucleus]
   Genes: Cmpk1

451. MA-R04344, EC 1.3.1.1
   5,6-Dihydrouracil + NAD+ → H+ + NADH + uracil  (cytosol)

452. (reversible), EC 1.3.1.1
   H+ + NADH + uracil → 5,6-Dihydrouracil + NAD+  (cytosol)

453. (arm)
   2-deoxy-D-ribose-1-phosphate + uracil → pmet_MA-R04680  (cytosol)
   Genes: Upp1 or Upp2

454. (No1)
   5.8727e-06 prot_P52624 + pmet_MA-R04680 → deoxyuridine + Pi  (cytosol)
   Genes: Upp1

455. (No1)
   ATP + deoxyuridine + 9.8503e-07 prot_P04184 → ADP + dUMP + H+  (cytosol)
   Genes: Tk1

456. (reversible) (arm)
   deoxyuridine + Pi → pmet_MA-R04680_REV  (cytosol)
   Genes: Upp1 or Upp2

457. (reversible) (No1)
   5.8727e-06 prot_P52624 + pmet_MA-R04680_REV → 2-deoxy-D-ribose-1-phosphate + uracil  (cytosol)
   Genes: Upp1

458. (reversible) (No2)
   5.8727e-06 prot_Q8CGR7 + pmet_MA-R04680_REV → 2-deoxy-D-ribose-1-phosphate + uracil  (cytosol)
   Genes: Upp2

459. (No2)
   5.8727e-06 prot_Q8CGR7 + pmet_MA-R04680 → deoxyuridine + Pi  (cytosol)
   Genes: Upp2

460. (No1)
   ATP [mitochondria] + dUMP [mitochondria] + 5.787e-05 prot_P97930 [cytosol] → ADP [mitochondria] + dUDP [mitochondria]
   Genes: Dtymk

461. (No1)
   ATP [mitochondria] + deoxyuridine [mitochondria] + 9.8503e-07 prot_Q9R088 [cytosol] → ADP [mitochondria] + dUMP [mitochondria] + H+ [mitochondria]
   Genes: Tk2

462. (arm)
   dUMP + H2O → pmet_MA-R06626  (mitochondria)
   Genes: Nt5c or Nt5m

463. (No1)
   0.00023148 prot_Q9JM14 [cytosol] + pmet_MA-R06626 [mitochondria] → deoxyuridine [mitochondria] + Pi [mitochondria]
   Genes: Nt5c

464. (No2)
   0.00023148 prot_Q8VCE6 [cytosol] + pmet_MA-R06626 [mitochondria] → deoxyuridine [mitochondria] + Pi [mitochondria]
   Genes: Nt5m

465. (arm)
   ADP + dITP → pmet_MA-R07878  (cytosol)
   Genes: Nme1 or Nme2 or Nme3 or Nme4 or Nme5 or Nme6 or Nme7

466. (No1)
   3.5476e-07 prot_P15532 + pmet_MA-R07878 → ATP + dIDP  (cytosol)
   Genes: Nme1

467. (reversible) (arm)
   ATP + dIDP → pmet_MA-R07878_REV  (cytosol)
   Genes: Nme1 or Nme2 or Nme3 or Nme4 or Nme5 or Nme6 or Nme7

468. (reversible) (No1)
   3.1584e-07 prot_P15532 + pmet_MA-R07878_REV → ADP + dITP  (cytosol)
   Genes: Nme1

469. (No1)
   dITP + H2O + 0.0052411 prot_Q9D892 → dIMP + H+ + PPi  (cytosol)
   Genes: Itpa

470. (No1)
   dIMP + H2O + 0.00023148 prot_Q9JM14 → deoxyinosine + Pi  (cytosol)
   Genes: Nt5c

471. (reversible) (No2)
   3.1584e-07 prot_Q01768 + pmet_MA-R07878_REV → ADP + dITP  (cytosol)
   Genes: Nme2

472. (reversible) (No3)
   3.1584e-07 prot_Q9WV85 + pmet_MA-R07878_REV → ADP + dITP  (cytosol)
   Genes: Nme3

473. (reversible) (No4)
   3.1584e-07 prot_Q9WV84 + pmet_MA-R07878_REV → ADP + dITP  (cytosol)
   Genes: Nme4

474. (reversible) (No5)
   3.1584e-07 prot_Q99MH5 + pmet_MA-R07878_REV → ADP + dITP  (cytosol)
   Genes: Nme5

475. (reversible) (No6)
   3.1584e-07 prot_O88425 + pmet_MA-R07878_REV → ADP + dITP  (cytosol)
   Genes: Nme6

476. (reversible) (No7)
   3.1584e-07 prot_Q9QXL8 + pmet_MA-R07878_REV → ADP + dITP  (cytosol)
   Genes: Nme7

477. (No2)
   1.055e-07 prot_Q01768 + pmet_MA-R07878 → ATP + dIDP  (cytosol)
   Genes: Nme2

478. (No3)
   3.5476e-07 prot_Q9WV85 + pmet_MA-R07878 → ATP + dIDP  (cytosol)
   Genes: Nme3

479. (No4)
   3.5476e-07 prot_Q9WV84 + pmet_MA-R07878 → ATP + dIDP  (cytosol)
   Genes: Nme4

480. (No5)
   1.055e-07 prot_Q99MH5 + pmet_MA-R07878 → ATP + dIDP  (cytosol)
   Genes: Nme5

481. (No6)
   3.5476e-07 prot_O88425 + pmet_MA-R07878 → ATP + dIDP  (cytosol)
   Genes: Nme6

482. (No7)
   3.5476e-07 prot_Q9QXL8 + pmet_MA-R07878 → ATP + dIDP  (cytosol)
   Genes: Nme7

483. (arm)
   ADP + dITP → pmet_MA-R07881  (nucleus)
   Genes: Nme1 or Nme2

484. (No1)
   3.5476e-07 prot_P15532 [cytosol] + pmet_MA-R07881 [nucleus] → ATP [nucleus] + dIDP [nucleus]
   Genes: Nme1

485. (reversible) (arm)
   ATP + dIDP → pmet_MA-R07881_REV  (nucleus)
   Genes: Nme1 or Nme2

486. (reversible) (No1)
   3.1584e-07 prot_P15532 [cytosol] + pmet_MA-R07881_REV [nucleus] → ADP [nucleus] + dITP [nucleus]
   Genes: Nme1

487. (reversible) (No2)
   3.1584e-07 prot_Q01768 [cytosol] + pmet_MA-R07881_REV [nucleus] → ADP [nucleus] + dITP [nucleus]
   Genes: Nme2

488. (No2)
   1.055e-07 prot_Q01768 [cytosol] + pmet_MA-R07881 [nucleus] → ATP [nucleus] + dIDP [nucleus]
   Genes: Nme2

489. (arm)
   ADP + dTTP → pmet_MA-R07886  (mitochondria)
   Genes: Ak9 or Nme1 or Nme2 or Nme3 or Nme4 or Nme5 or Nme6 or Nme7

490. (No1)
   3.5476e-07 prot_P15532 [cytosol] + pmet_MA-R07886 [mitochondria] → ATP [mitochondria] + dTDP [mitochondria]
   Genes: Nme1

491. (reversible) (arm)
   ATP + dTDP → pmet_MA-R07886_REV  (mitochondria)
   Genes: Ak9 or Nme1 or Nme2 or Nme3 or Nme4 or Nme5 or Nme6 or Nme7

492. (reversible) (No1)
   3.1584e-07 prot_P15532 [cytosol] + pmet_MA-R07886_REV [mitochondria] → ADP [mitochondria] + dTTP [mitochondria]
   Genes: Nme1

493. (reversible) (No2)
   3.1584e-07 prot_Q01768 [cytosol] + pmet_MA-R07886_REV [mitochondria] → ADP [mitochondria] + dTTP [mitochondria]
   Genes: Nme2

494. (reversible) (No3)
   3.1584e-07 prot_Q9WV85 [cytosol] + pmet_MA-R07886_REV [mitochondria] → ADP [mitochondria] + dTTP [mitochondria]
   Genes: Nme3

495. (reversible) (No4)
   3.1584e-07 prot_Q9WV84 [cytosol] + pmet_MA-R07886_REV [mitochondria] → ADP [mitochondria] + dTTP [mitochondria]
   Genes: Nme4

496. (reversible) (No5)
   3.1584e-07 prot_Q99MH5 [cytosol] + pmet_MA-R07886_REV [mitochondria] → ADP [mitochondria] + dTTP [mitochondria]
   Genes: Nme5

497. (reversible) (No6)
   3.1584e-07 prot_O88425 [cytosol] + pmet_MA-R07886_REV [mitochondria] → ADP [mitochondria] + dTTP [mitochondria]
   Genes: Nme6

498. (reversible) (No7)
   3.1584e-07 prot_Q9QXL8 [cytosol] + pmet_MA-R07886_REV [mitochondria] → ADP [mitochondria] + dTTP [mitochondria]
   Genes: Nme7

499. (No2)
   1.055e-07 prot_Q01768 [cytosol] + pmet_MA-R07886 [mitochondria] → ATP [mitochondria] + dTDP [mitochondria]
   Genes: Nme2

500. (No3)
   3.5476e-07 prot_Q9WV85 [cytosol] + pmet_MA-R07886 [mitochondria] → ATP [mitochondria] + dTDP [mitochondria]
   Genes: Nme3

501. (No4)
   3.5476e-07 prot_Q9WV84 [cytosol] + pmet_MA-R07886 [mitochondria] → ATP [mitochondria] + dTDP [mitochondria]
   Genes: Nme4

502. (No5)
   1.055e-07 prot_Q99MH5 [cytosol] + pmet_MA-R07886 [mitochondria] → ATP [mitochondria] + dTDP [mitochondria]
   Genes: Nme5

503. (No6)
   3.5476e-07 prot_O88425 [cytosol] + pmet_MA-R07886 [mitochondria] → ATP [mitochondria] + dTDP [mitochondria]
   Genes: Nme6

504. (No7)
   3.5476e-07 prot_Q9QXL8 [cytosol] + pmet_MA-R07886 [mitochondria] → ATP [mitochondria] + dTDP [mitochondria]
   Genes: Nme7

505. (arm)
   ADP + dTTP → pmet_MA-R07887  (nucleus)
   Genes: Nme1 or Nme2

506. (No1)
   3.5476e-07 prot_P15532 [cytosol] + pmet_MA-R07887 [nucleus] → ATP [nucleus] + dTDP [nucleus]
   Genes: Nme1

507. (reversible) (arm)
   ATP + dTDP → pmet_MA-R07887_REV  (nucleus)
   Genes: Nme1 or Nme2

508. (reversible) (No1)
   3.1584e-07 prot_P15532 [cytosol] + pmet_MA-R07887_REV [nucleus] → ADP [nucleus] + dTTP [nucleus]
   Genes: Nme1

509. (reversible) (No2)
   3.1584e-07 prot_Q01768 [cytosol] + pmet_MA-R07887_REV [nucleus] → ADP [nucleus] + dTTP [nucleus]
   Genes: Nme2

510. (No2)
   1.055e-07 prot_Q01768 [cytosol] + pmet_MA-R07887 [nucleus] → ATP [nucleus] + dTDP [nucleus]
   Genes: Nme2

511. (arm)
   ADP + dUTP → pmet_MA-R07889  (nucleus)
   Genes: Nme1 or Nme2

512. (No1)
   3.5476e-07 prot_P15532 [cytosol] + pmet_MA-R07889 [nucleus] → ATP [nucleus] + dUDP [nucleus]
   Genes: Nme1

513. (reversible) (arm)
   ATP + dUDP → pmet_MA-R07889_REV  (nucleus)
   Genes: Nme1 or Nme2

514. (reversible) (No1)
   3.1584e-07 prot_P15532 [cytosol] + pmet_MA-R07889_REV [nucleus] → ADP [nucleus] + dUTP [nucleus]
   Genes: Nme1

515. (No1)
   dUTP [nucleus] + H2O [nucleus] + 3.0292e-05 prot_P87630 [cytosol] → dUMP [nucleus] + H+ [nucleus] + PPi [nucleus]
   Genes: Dut

516. (reversible) (No2)
   3.1584e-07 prot_Q01768 [cytosol] + pmet_MA-R07889_REV [nucleus] → ADP [nucleus] + dUTP [nucleus]
   Genes: Nme2

517. (No2)
   1.055e-07 prot_Q01768 [cytosol] + pmet_MA-R07889 [nucleus] → ATP [nucleus] + dUDP [nucleus]
   Genes: Nme2

518. (arm)
   ADP + dCTP → pmet_MA-R07890  (mitochondria)
   Genes: Ak9 or Nme1 or Nme2 or Nme3 or Nme4 or Nme5 or Nme6 or Nme7

519. (No1)
   3.5476e-07 prot_P15532 [cytosol] + pmet_MA-R07890 [mitochondria] → ATP [mitochondria] + dCDP [mitochondria]
   Genes: Nme1

520. (reversible) (arm)
   ATP + dCDP → pmet_MA-R07890_REV  (mitochondria)
   Genes: Ak9 or Nme1 or Nme2 or Nme3 or Nme4 or Nme5 or Nme6 or Nme7

521. (reversible) (No1)
   3.1584e-07 prot_P15532 [cytosol] + pmet_MA-R07890_REV [mitochondria] → ADP [mitochondria] + dCTP [mitochondria]
   Genes: Nme1

522. (reversible) (No2)
   3.1584e-07 prot_Q01768 [cytosol] + pmet_MA-R07890_REV [mitochondria] → ADP [mitochondria] + dCTP [mitochondria]
   Genes: Nme2

523. (reversible) (No3)
   3.1584e-07 prot_Q9WV85 [cytosol] + pmet_MA-R07890_REV [mitochondria] → ADP [mitochondria] + dCTP [mitochondria]
   Genes: Nme3

524. (reversible) (No4)
   3.1584e-07 prot_Q9WV84 [cytosol] + pmet_MA-R07890_REV [mitochondria] → ADP [mitochondria] + dCTP [mitochondria]
   Genes: Nme4

525. (reversible) (No5)
   3.1584e-07 prot_Q99MH5 [cytosol] + pmet_MA-R07890_REV [mitochondria] → ADP [mitochondria] + dCTP [mitochondria]
   Genes: Nme5

526. (reversible) (No6)
   3.1584e-07 prot_O88425 [cytosol] + pmet_MA-R07890_REV [mitochondria] → ADP [mitochondria] + dCTP [mitochondria]
   Genes: Nme6

527. (reversible) (No7)
   3.1584e-07 prot_Q9QXL8 [cytosol] + pmet_MA-R07890_REV [mitochondria] → ADP [mitochondria] + dCTP [mitochondria]
   Genes: Nme7

528. (No2)
   1.055e-07 prot_Q01768 [cytosol] + pmet_MA-R07890 [mitochondria] → ATP [mitochondria] + dCDP [mitochondria]
   Genes: Nme2

529. (No3)
   3.5476e-07 prot_Q9WV85 [cytosol] + pmet_MA-R07890 [mitochondria] → ATP [mitochondria] + dCDP [mitochondria]
   Genes: Nme3

530. (No4)
   3.5476e-07 prot_Q9WV84 [cytosol] + pmet_MA-R07890 [mitochondria] → ATP [mitochondria] + dCDP [mitochondria]
   Genes: Nme4

531. (No5)
   1.055e-07 prot_Q99MH5 [cytosol] + pmet_MA-R07890 [mitochondria] → ATP [mitochondria] + dCDP [mitochondria]
   Genes: Nme5

532. (No6)
   3.5476e-07 prot_O88425 [cytosol] + pmet_MA-R07890 [mitochondria] → ATP [mitochondria] + dCDP [mitochondria]
   Genes: Nme6

533. (No7)
   3.5476e-07 prot_Q9QXL8 [cytosol] + pmet_MA-R07890 [mitochondria] → ATP [mitochondria] + dCDP [mitochondria]
   Genes: Nme7

534. (arm)
   ADP + ITP → pmet_MA-R07893  (nucleus)
   Genes: Nme1 or Nme2

535. (No1)
   3.5476e-07 prot_P15532 [cytosol] + pmet_MA-R07893 [nucleus] → ATP [nucleus] + IDP [nucleus]
   Genes: Nme1

536. (reversible) (arm)
   ATP + IDP → pmet_MA-R07893_REV  (nucleus)
   Genes: Nme1 or Nme2

537. (reversible) (No1)
   3.1584e-07 prot_P15532 [cytosol] + pmet_MA-R07893_REV [nucleus] → ADP [nucleus] + ITP [nucleus]
   Genes: Nme1

538. (reversible) (No2)
   3.1584e-07 prot_Q01768 [cytosol] + pmet_MA-R07893_REV [nucleus] → ADP [nucleus] + ITP [nucleus]
   Genes: Nme2

539. (No2)
   1.055e-07 prot_Q01768 [cytosol] + pmet_MA-R07893 [nucleus] → ATP [nucleus] + IDP [nucleus]
   Genes: Nme2

540. (arm)
   ADP + dITP → pmet_MA-R07894  (mitochondria)
   Genes: Ak9 or Nme1 or Nme2 or Nme3 or Nme4 or Nme5 or Nme6 or Nme7

541. (No1)
   3.5476e-07 prot_P15532 [cytosol] + pmet_MA-R07894 [mitochondria] → ATP [mitochondria] + dIDP [mitochondria]
   Genes: Nme1

542. (reversible) (arm)
   ATP + dIDP → pmet_MA-R07894_REV  (mitochondria)
   Genes: Ak9 or Nme1 or Nme2 or Nme3 or Nme4 or Nme5 or Nme6 or Nme7

543. (reversible) (No1)
   3.1584e-07 prot_P15532 [cytosol] + pmet_MA-R07894_REV [mitochondria] → ADP [mitochondria] + dITP [mitochondria]
   Genes: Nme1

544. (reversible) (No2)
   3.1584e-07 prot_Q01768 [cytosol] + pmet_MA-R07894_REV [mitochondria] → ADP [mitochondria] + dITP [mitochondria]
   Genes: Nme2

545. (reversible) (No3)
   3.1584e-07 prot_Q9WV85 [cytosol] + pmet_MA-R07894_REV [mitochondria] → ADP [mitochondria] + dITP [mitochondria]
   Genes: Nme3

546. (reversible) (No4)
   3.1584e-07 prot_Q9WV84 [cytosol] + pmet_MA-R07894_REV [mitochondria] → ADP [mitochondria] + dITP [mitochondria]
   Genes: Nme4

547. (reversible) (No5)
   3.1584e-07 prot_Q99MH5 [cytosol] + pmet_MA-R07894_REV [mitochondria] → ADP [mitochondria] + dITP [mitochondria]
   Genes: Nme5

548. (reversible) (No6)
   3.1584e-07 prot_O88425 [cytosol] + pmet_MA-R07894_REV [mitochondria] → ADP [mitochondria] + dITP [mitochondria]
   Genes: Nme6

549. (reversible) (No7)
   3.1584e-07 prot_Q9QXL8 [cytosol] + pmet_MA-R07894_REV [mitochondria] → ADP [mitochondria] + dITP [mitochondria]
   Genes: Nme7

550. (No2)
   1.055e-07 prot_Q01768 [cytosol] + pmet_MA-R07894 [mitochondria] → ATP [mitochondria] + dIDP [mitochondria]
   Genes: Nme2

551. (No3)
   3.5476e-07 prot_Q9WV85 [cytosol] + pmet_MA-R07894 [mitochondria] → ATP [mitochondria] + dIDP [mitochondria]
   Genes: Nme3

552. (No4)
   3.5476e-07 prot_Q9WV84 [cytosol] + pmet_MA-R07894 [mitochondria] → ATP [mitochondria] + dIDP [mitochondria]
   Genes: Nme4

553. (No5)
   1.055e-07 prot_Q99MH5 [cytosol] + pmet_MA-R07894 [mitochondria] → ATP [mitochondria] + dIDP [mitochondria]
   Genes: Nme5

554. (No6)
   3.5476e-07 prot_O88425 [cytosol] + pmet_MA-R07894 [mitochondria] → ATP [mitochondria] + dIDP [mitochondria]
   Genes: Nme6

555. (No7)
   3.5476e-07 prot_Q9QXL8 [cytosol] + pmet_MA-R07894 [mitochondria] → ATP [mitochondria] + dIDP [mitochondria]
   Genes: Nme7

556. (arm)
   ADP + ITP → pmet_MA-R07895  (mitochondria)
   Genes: Ak9 or Nme1 or Nme2 or Nme3 or Nme4 or Nme5 or Nme6 or Nme7

557. (No1)
   3.5476e-07 prot_P15532 [cytosol] + pmet_MA-R07895 [mitochondria] → ATP [mitochondria] + IDP [mitochondria]
   Genes: Nme1

558. (reversible) (arm)
   ATP + IDP → pmet_MA-R07895_REV  (mitochondria)
   Genes: Ak9 or Nme1 or Nme2 or Nme3 or Nme4 or Nme5 or Nme6 or Nme7

559. (reversible) (No1)
   3.1584e-07 prot_P15532 [cytosol] + pmet_MA-R07895_REV [mitochondria] → ADP [mitochondria] + ITP [mitochondria]
   Genes: Nme1

560. (reversible) (No2)
   3.1584e-07 prot_Q01768 [cytosol] + pmet_MA-R07895_REV [mitochondria] → ADP [mitochondria] + ITP [mitochondria]
   Genes: Nme2

561. (reversible) (No3)
   3.1584e-07 prot_Q9WV85 [cytosol] + pmet_MA-R07895_REV [mitochondria] → ADP [mitochondria] + ITP [mitochondria]
   Genes: Nme3

562. (reversible) (No4)
   3.1584e-07 prot_Q9WV84 [cytosol] + pmet_MA-R07895_REV [mitochondria] → ADP [mitochondria] + ITP [mitochondria]
   Genes: Nme4

563. (reversible) (No5)
   3.1584e-07 prot_Q99MH5 [cytosol] + pmet_MA-R07895_REV [mitochondria] → ADP [mitochondria] + ITP [mitochondria]
   Genes: Nme5

564. (reversible) (No6)
   3.1584e-07 prot_O88425 [cytosol] + pmet_MA-R07895_REV [mitochondria] → ADP [mitochondria] + ITP [mitochondria]
   Genes: Nme6

565. (reversible) (No7)
   3.1584e-07 prot_Q9QXL8 [cytosol] + pmet_MA-R07895_REV [mitochondria] → ADP [mitochondria] + ITP [mitochondria]
   Genes: Nme7

566. (No2)
   1.055e-07 prot_Q01768 [cytosol] + pmet_MA-R07895 [mitochondria] → ATP [mitochondria] + IDP [mitochondria]
   Genes: Nme2

567. (No3)
   3.5476e-07 prot_Q9WV85 [cytosol] + pmet_MA-R07895 [mitochondria] → ATP [mitochondria] + IDP [mitochondria]
   Genes: Nme3

568. (No4)
   3.5476e-07 prot_Q9WV84 [cytosol] + pmet_MA-R07895 [mitochondria] → ATP [mitochondria] + IDP [mitochondria]
   Genes: Nme4

569. (No5)
   1.055e-07 prot_Q99MH5 [cytosol] + pmet_MA-R07895 [mitochondria] → ATP [mitochondria] + IDP [mitochondria]
   Genes: Nme5

570. (No6)
   3.5476e-07 prot_O88425 [cytosol] + pmet_MA-R07895 [mitochondria] → ATP [mitochondria] + IDP [mitochondria]
   Genes: Nme6

571. (No7)
   3.5476e-07 prot_Q9QXL8 [cytosol] + pmet_MA-R07895 [mitochondria] → ATP [mitochondria] + IDP [mitochondria]
   Genes: Nme7

572. (No1)
   ADP [mitochondria] + dCMP [mitochondria] + H+ [mitochondria] + 3.5476e-09 prot_P43346 [cytosol] → ATP [mitochondria] + deoxycytidine [mitochondria]
   Genes: Dck

573. (reversible) (No1)
   ATP [mitochondria] + deoxycytidine [mitochondria] + 3.5476e-09 prot_P43346 [cytosol] → ADP [mitochondria] + dCMP [mitochondria] + H+ [mitochondria]
   Genes: Dck

574. (No1)
   adenosine + Pi + 5.8727e-06 prot_P23492 → adenine + ribose-1-phosphate  (cytosol)
   Genes: Pnp

575. (reversible) (No1)
   adenine + ribose-1-phosphate + 5.8727e-06 prot_P23492 → adenosine + Pi  (cytosol)
   Genes: Pnp